Flavonoid, isoflavonoid, and polyphenol metabolism in Escherichia coli 3 3884
Subsystem of AGORA2 Escherichia coli 3 3884, a genome-scale metabolic model of Escherichia coli 3 3884, version 2.01. It holds 23 reactions and 21 genes.

- S-Adenosyl-L-methionine + zymosterol <=> S-Adenosyl-L-homocysteine + Fecosterol + H+ in the cytosol. S-Adenosyl-L-methionine:zymosterol C-methyltransferase, encoded by EC33884_RS20830 or WP_000816232.1.
- S-Adenosyl-L-methionine + Cycloartenol <=> 24-Methylenecycloartanol + S-Adenosyl-L-homocysteine + H+ in the cytosol. S-Adenosyl-L-methionine: Cycloartenol Methyltransferase, encoded by WP_000816232.1 or EC33884_RS20830.
- Protein N6,N6-dimethyl-L-lysine + S-Adenosyl-L-methionine <=> Protein N6,N6,N6-trimethyl-L-lysine + S-Adenosyl-L-homocysteine in the cytosol. S-Adenosyl-L-methionine:cytochrome-c-L-lysine N6-methyltransferase, encoded by EC33884_RS17995.
- S-Adenosyl-L-methionine + Calmodulin L-lysine <=> S-Adenosyl-L-homocysteine + Calmodulin N6-methyl-L-lysine + H+ in the cytosol. S-Adenosyl-L-methionine:calmodulin-L-lysine N6-methyltransferase, encoded by EC33884_RS17995.
- 16-Methoxy-2,3-dihydro-3-hydroxytabersonine + S-Adenosyl-L-methionine <=> S-Adenosyl-L-homocysteine + Deacetoxyvindoline + H+ in the cytosol. S-adenosyl-L-methionine:16-methoxy-2,3-dihydro-3-hydroxytabersonine N-methyltransferase, encoded by EC33884_RS21830 or WP_000805455.1.
- S-Adenosyl-L-methionine + Apigenin <=> Acacetin + S-Adenosyl-L-homocysteine + H+ in the cytosol. S-Adenosyl-L-methionine:5,7,4-trihydroxyflavone 4-O-methyltransferase, encoded by EC33884_RS02720 or WP_000098911.1.
- Caffeoyl-CoA + Pelargonidin 3,5-di-beta-D-glucoside <=> CoA + H+ + Pelargonidin 3-glucoside 5-caffeoylglucoside in the cytosol. hydroxycinnamoyl-CoA:anthocyanidin 3,5-diglucoside 5-O-glucoside-6-O-hydroxycinnamoyltransferase, encoded by EC33884_RS26020.
- Caffeoyl-CoA + Delphinidin 3,5-diglucoside <=> CoA + Delphinidin 3-glucoside 5-caffoyl-glucoside + H+ in the cytosol. hydroxycinnamoyl-CoA:anthocyanidin 3,5-diglucoside 5-O-glucoside-6-O-hydroxycinnamoyltransferase, encoded by EC33884_RS26020.
- 4-coumaroyl-CoA(4-) + Pelargonidin 3,5-di-beta-D-glucoside <=> Pelargonidin 3-O-beta-D-glucoside 5-O-(6-coumaroyl-beta-D-glucoside) + CoA in the cytosol. hydroxycinnamoyl-CoA:anthocyanidin 3,5-diglucoside 5-O-glucoside-6-O-hydroxycinnamoyltransferase, encoded by EC33884_RS26020.
- 4-coumaroyl-CoA(4-) + Delphinidin 3,5-diglucoside <=> Delphinidin 3-O-beta-D-glucoside 5-O-(6-coumaroyl-beta-D-glucoside) + CoA in the cytosol. hydroxycinnamoyl-CoA:anthocyanidin 3,5-diglucoside 5-O-glucoside-6-O-hydroxycinnamoyltransferase, encoded by EC33884_RS26020.
- Caffeoyl-CoA + Cyanin <=> Cyanidin 3-glucoside 5-caffeoylglucoside + CoA + H+ in the cytosol. hydroxycinnamoyl-CoA:anthocyanidin 3,5-diglucoside 5-O-glucoside-6-O-hydroxycinnamoyltransferase, encoded by EC33884_RS26020.
- 4-coumaroyl-CoA(4-) + Cyanin <=> Cyanidin 3-O-beta-D-glucoside 5-O-(6-coumaroyl-beta-D-glucoside) + CoA in the cytosol. hydroxycinnamoyl-CoA:anthocyanidin 3,5-diglucoside 5-O-glucoside-6-O-hydroxycinnamoyltransferase, encoded by EC33884_RS26020.
- Kievitone hydrate <=> H2O + Kievitone in the cytosol. Kievitone-hydrate hydro-lyase, encoded by EC33884_RS05985.
- 4-Methylumbelliferyl acetate + H2O <=> Acetate + H+ + Hymecromone in the cytosol. 4-Methylumbelliferyl-acetate acylhydrolase, encoded by EC33884_RS10955 or WP_000801832.1.
- anthranilate + Malonyl-CoA <=> CoA + N-Malonylanthranilate in the cytosol. Malonyl-CoA:anthranilate N-malonyltransferase, encoded by EC33884_RS21675 or WP_001186650.1.
- NAD+ + (R)-Mandelate <=> Benzoylformate + H+ + NADH in the cytosol. (R)-mandelate:NAD+ 2-oxidoreductase, encoded by WP_001289165.1 or WP_000799956.1 or EC33884_RS15495.
- O2 + Quercetin <=> 2-Protocatechoylphloroglucinolcarboxylate + carbon monoxide in the cytosol. quercetin:oxygen 2,3-oxidoreductase (decyclizing), encoded by WP_000639811.1.
- H2O + NAD+ + (R)-(+)-Citronellal <=> Citronellate + 2 H+ + NADH in the cytosol. (R)-(+)-Citronellal:NAD+ Oxidoreductase, encoded by WP_000799956.1 or EC33884_RS15495 or WP_001289165.1.
- H2O + NAD+ + (S)-3,7-Dimethyloct-6-enal <=> Citronellate + 2 H+ + NADH in the cytosol. (S)-(-)-Citronellal:NAD+ Oxidoreductase, encoded by WP_001289165.1 or WP_000799956.1 or EC33884_RS15495.
- NADP+ + Thiomorpholine 3-carboxylate <=> 3,4-Dehydrothiomorpholine-3-carboxylate + H+ + NADPH in the cytosol. thiomorpholine-3-carboxylate:NADP+ 5,6-oxidoreductase, encoded by WP_001028095.1 or EC33884_RS08385.
- NAD+ + Thiomorpholine 3-carboxylate <=> 3,4-Dehydrothiomorpholine-3-carboxylate + H+ + NADH in the cytosol. thiomorpholine-3-carboxylate:NAD+ 5,6-oxidoreductase, encoded by WP_001028095.1 or EC33884_RS08385.
- Violaxanthin <=> Neoxanthin in the cytosol. violaxanthin-neoxanthin isomerase (epoxide-opening), encoded by EC33884_RS09335 or EC33884_RS22565.
- 9-cis-Neoxanthin <=> 9-cis-Violaxanthin in the cytosol. violaxanthin-neoxanthin isomerase (epoxide-opening), encoded by EC33884_RS22565 or EC33884_RS09335.